Cardiolipin Biosynthesis CL(18:0/18:2(9Z,12Z)/16:1(9Z)/16:1(9Z)) (SMP0028204, PW029081)

Organism: Homo sapiens
Category: Metabolite Pathway / Metabolic

Description
Cardiolipin (CL) is an important component of the inner mitochondrial membrane where it constitutes about 20% of the total lipid composition. It is essential for the optimal function of numerous enzymes that are involved in mitochondrial energy metabolism. (Wikipedia) Cardiolipin biosynthesis occurs mainly in the mitochondria, but there also exists an alternative synthesis route for CDP-diacylglycerol that takes place in the endoplasmic reticulum. This second route may supplement this pathway. All membrane-localized enzymes are coloured dark green in the image. First, dihydroxyacetone phosphate (or glycerone phosphate) from glycolysis is used by the cytosolic enzyme glycerol-3-phosphate dehydrogenase [NAD(+)] to synthesize sn-glycerol 3-phosphate. Second, the mitochondrial outer membrane enzyme glycerol-3-phosphate acyltransferase esterifies an acyl-group to the sn-1 position of sn-glycerol 3-phosphate to form 1-acyl-sn-glycerol 3-phosphate (lysophosphatidic acid or LPA). Third, the enzyme 1-acyl-sn-glycerol-3-phosphate acyltransferase converts LPA into phosphatidic acid (PA or 1,2-diacyl-sn-glycerol 3-phosphate) by esterifying an acyl-group to the sn-2 position of the glycerol backbone. PA is then transferred to the inner mitochondrial membrane to continue cardiolipin synthesis. Fourth, magnesium-dependent phosphatidate cytidylyltransferase catalyzes the conversion of PA into CDP-diacylglycerol. Fifth, CDP-diacylglycerol--glycerol-3-phosphate 3-phosphatidyltransferase synthesizes phosphatidylglycerophosphate (PGP). Sixth, phosphatidylglycerophosphatase and protein-tyrosine phosphatase dephosphorylates PGP to form phosphatidylglycerol (PG). Last, cardiolipin synthase catalyzes the synthesis of cardiolipin by transferring a phosphatidyl group from a second CDP-diacylglycerol to PG. It requires a divalent metal cation cofactor.

Steps
1. NADH + Dihydroxyacetone phosphate + Hydrogen Ion => NAD + Glycerol 3-phosphate; catalysed by Glycerol-3-phosphate dehydrogenase [NAD(+)], cytoplasmic (GPD1)
2. Stearoyl-CoA + Glycerol 3-phosphate => Coenzyme A + LPA(18:0/0:0); catalysed by Glycerol-3-phosphate acyltransferase 1, mitochondrial (GPAM)
3. Linoleoyl-CoA + LPA(18:0/0:0) => Coenzyme A + PA(18:0/18:2(9Z,12Z)); catalysed by 1-acyl-sn-glycerol-3-phosphate acyltransferase epsilon (AGPAT5)
4. Cytidine triphosphate + PA(18:0/18:2(9Z,12Z)) => CDP-DG(18:0/18:2(9Z,12Z)) + Pyrophosphate; catalysed by Phosphatidate cytidylyltransferase 2 (CDS2); EC 2.7.7.41
5. CDP-DG(18:0/18:2(9Z,12Z)) + Glycerol 3-phosphate => Cytidine monophosphate + PGP(18:0/18:2(9Z,12Z)); catalysed by CDP-diacylglycerol--glycerol-3-phosphate 3-phosphatidyltransferase, mitochondrial (PGS1); EC 2.7.8.5
6. Water + PGP(18:0/18:2(9Z,12Z)) => PG(18:0/18:2(9Z,12Z)) + Phosphate; catalysed by Phosphatidylglycerophosphatase and protein-tyrosine phosphatase 1 (PTPMT1)
7. PG(18:0/18:2(9Z,12Z)) + CDP-DG(16:1(9Z)/16:1(9Z)) => Cytidine monophosphate + CL(18:0/18:2(9Z,12Z)/16:1(9Z)/16:1(9Z)); catalysed by Cardiolipin synthase (CRLS1)

Linked pathways
Glycolysis via Dihydroxyacetone phosphate

Proteins
Phosphatidate cytidylyltransferase 2 (CDS2, O95674); Cardiolipin synthase (CRLS1, Q9UJA2); CDP-diacylglycerol--glycerol-3-phosphate 3-phosphatidyltransferase, mitochondrial (PGS1, Q32NB8); Glycerol-3-phosphate acyltransferase 1, mitochondrial (GPAM, Q9HCL2); Glycerol-3-phosphate dehydrogenase [NAD(+)], cytoplasmic (GPD1, P21695); Phosphatidylglycerophosphatase and protein-tyrosine phosphatase 1 (PTPMT1, Q8WUK0); 1-acyl-sn-glycerol-3-phosphate acyltransferase epsilon (AGPAT5, Q9NUQ2)

Metabolites
CDP-DG(16:1(9Z)/16:1(9Z)); CDP-DG(18:0/18:2(9Z,12Z)); CL(18:0/18:2(9Z,12Z)/16:1(9Z)/16:1(9Z)); Coenzyme A; Cytidine monophosphate; Cytidine triphosphate; Dihydroxyacetone phosphate; Glycerol 3-phosphate; Hydrogen Ion; LPA(18:0/0:0); Linoleoyl-CoA; NAD; NADH; PA(18:0/18:2(9Z,12Z)); PG(18:0/18:2(9Z,12Z)); PGP(18:0/18:2(9Z,12Z)); Phosphate; Pyrophosphate; Stearoyl-CoA; Water

References
PMID 16678169, PMID 21173190, PMID 22409430, PMID 18238778, PMID 16460752, PMID 24549054, PMID 7772607, PMID 14702039, PMID 17974005